1121308.8.PATRIC.KEGGprot.bhi (csbl/cdifficile_diet_interactions): Citrate cycle (TCA cycle)
Organism: an organism or community that the file does not name
5 reactions and 5 genes.
The model file names no subsystems; reactions are grouped by the subsystem or pathway that their identifiers have in BiGG, VMH, KEGG or MetaCyc, so a group may be only a fragment of its pathway.
Gene identifiers with a prefix, such as cdf:CD630_10040, appear to be sequence matches in KEGG and can belong to other species.

- L-Malate <=> H2O + Fumarate in the cytosol. Fumarate Hydratase (EC 4.2.1.2), encoded by cdf:CD630_10040 or cdf:CD630_10030.
- Succinate + Q <=> QH2 + Fumarate in the cytosol. Complex_II (EC 1.3.5.1), encoded by abae:CL176_02520.
- Citrate <=> H2O + cis-Aconitate in the cytosol. Aconitate Hydratase (EC 4.2.1.3, 4.2.1.4), encoded by cdf:CD630_08330.
- cis-Aconitate + H2O <=> Isocitrate in the cytosol. Aconitate Hydratase, Cytoplasmic, Putative / Citrate Hydro-Lyase/Aconitase, Putative (EC 4.2.1.3), encoded by cdf:CD630_08330.
- ATP + Pyruvate + H2CO3 => ADP + Phosphate + Oxaloacetate + H+ in the cytosol. Pyruvic Carboxylase (EC 6.4.1.1), encoded by cdf:CD630_00210.

Genes: cdf:CD630_10040, cdf:CD630_10030, cdf:CD630_08330, abae:CL176_02520, cdf:CD630_00210